AGORA2 Staphylococcus epidermidis 528m: Citric acid cycle
Organism: Staphylococcus epidermidis 528m
21 reactions and 24 genes.

- Citrate ⇌ cis-Aconitate + Water in the cytosol. aconitase (half-reaction A, Citrate hydro-lyase) (EC 4.2.1.3), encoded by unknown gene and H701_RS10085. MetaNetX MNXR443.
- cis-Aconitate + Water ⇌ Isocitrate in the cytosol. aconitase (half-reaction B, Isocitrate hydro-lyase) (EC 4.2.1.3), encoded by H701_RS10085 and unknown gene. MetaNetX MNXR30609.
- Isocitrate + Nicotinamide adenine dinucleotide → 2-Oxoglutarate + Carbon dioxide + Nicotinamide adenine dinucleotide - reduced in the cytosol. isocitrate dehydrogenase NAD irreversible, no gene assigned.
- Carbon dioxide + Reduced ferredoxin + Succinyl-CoA ⇌ 2-Oxoglutarate + Coenzyme A + Oxidized ferredoxin + proton in the cytosol. 2-oxoglutarate synthase (rev) (EC 1.2.7.3), encoded by 1294272.3.430_14.peg. MetaNetX MNXR84838.
- 2-Oxoglutarate + proton + Thiamine diphosphate → 3-Carboxy-1-hydroxypropyl-ThPP + Carbon dioxide in the cytosol. 2-oxoglutarate dehydrogenase (EC 1.2.4.2), encoded by 1294272.3.2248_12.peg or 1294272.3.2249_11.peg. MetaNetX MNXR70375.
- 3-Carboxy-1-hydroxypropyl-ThPP + lipoamide ⇌ S-Succinyldihydrolipoamide + Thiamine diphosphate in the cytosol. 3-Carboxy-1-hydroxypropyl-ThPP:lipoamide (EC 1.2.4.2), encoded by 1294272.3.2248_12.peg or 1294272.3.2249_11.peg. MetaNetX MNXR79613.
- Isocitrate + Nicotinamide adenine dinucleotide phosphate → 2-Oxoglutarate + Carbon dioxide + Nicotinamide adenine dinucleotide phosphate - reduced in the cytosol. Isocitrate Dehydrogenase (NADP) (EC 1.1.1.42), encoded by 1294272.3.1139_7.peg.
- Citrate + Coenzyme A + proton ⇌ Acetyl-CoA + Water + Oxaloacetate in the cytosol. Oxaloacetate synthase, reversible (EC 2.3.3.1, 2.3.3.3, 4.1.3.7), encoded by 1294272.3.1138.peg. MetaNetX MNXR1298.
- L-malate + Nicotinamide adenine dinucleotide ⇌ proton + Nicotinamide adenine dinucleotide - reduced + Oxaloacetate in the cytosol. Malate Dehydrogenase (EC 1.1.1.299, 1.1.1.37), encoded by 1294272.3.1825_38.peg. Rhea 21435; KEGG R00342; MetaNetX MNXR101439.
- ATP + Oxaloacetate → ADP + Carbon dioxide + Phosphoenolpyruvate in the cytosol. phosphoenolpyruvate carboxykinase (EC 4.1.1.49), encoded by 1294272.3.1380_20.peg.
- Flavin adenine dinucleotide reduced + Ubiquinone-8 ⇌ Flavin adenine dinucleotide oxidized + Ubiquinol-8 in the cytosol. succinate dehyrdogenase (EC 1.3.99.1), encoded by (H701_RS00815 and H701_RS00820) or H701_RS00810. MetaNetX MNXR84240.
- Fumarate + Ubiquinol-8 → Ubiquinone-8 + Succinate in the cytosol. fumarate reductase (EC 1.3.99.1), no gene assigned.
- Flavin adenine dinucleotide oxidized + Succinate → Flavin adenine dinucleotide reduced + Fumarate in the cytosol. succinate dehydrogenase, encoded by H701_RS00815 and H701_RS00820 and H701_RS00810.
- Fumarate + Water ⇌ L-malate in the cytosol. Fumarase (EC 4.2.1.2), encoded by 1294272.3.1875_36.peg. Rhea 12463; KEGG R01082; MetaNetX MNXR99705.
- Flavin adenine dinucleotide oxidized + L-malate → Flavin adenine dinucleotide reduced + Oxaloacetate in the cytosol. (S)-Malate:FAD oxidoreductase, irreversible, encoded by H701_RS06140 or H701_RS07525 or H701_RS04800 or H701_RS09170.
- L-malate + Ubiquinone-8 → Oxaloacetate + Ubiquinol-8 in the cytosol. Malate dehydrogenase (ubiquinone 8 as acceptor) (EC 1.1.5.4), encoded by 1294272.3.1006_40.peg or 1294272.3.1296_40.peg or 1294272.3.1923_40.peg. MetaNetX MNXR69427.
- L-malate + Menaquinone 8 → Menaquinol 8 + Oxaloacetate in the cytosol. Malate dehydrogenase (menaquinone 8 as acceptor) (EC 1.1.5.4), encoded by 1294272.3.1006_40.peg or 1294272.3.1296_40.peg or 1294272.3.1923_40.peg. MetaNetX MNXR26688.
- Ubiquinone-8 + Succinate → Fumarate + Ubiquinol-8 in the cytosol. succinate dehydrogenase (irreversible) (EC 1.3.5.2), encoded by 1294272.3.172_32.peg or 1294272.3.173_27.peg or 1294272.3.174_28.peg. MetaNetX MNXR69008.
- Menaquinone 8 + Succinate → Fumarate + Menaquinol 8 in the cytosol. succinate dehydrogenase (irreversible) (menaquinone8), encoded by 1294272.3.172_32.peg or 1294272.3.173_27.peg or 1294272.3.174_28.peg.
- ATP + Coenzyme A + Succinate ⇌ ADP + hydrogenphosphate + Succinyl-CoA in the cytosol. succinyl-CoA synthetase (ADP-forming) (EC 6.2.1.5), encoded by 1294272.3.255_21.peg or 1294272.3.256_20.peg. MetaNetX MNXR4958.
- dihydrolipoamide + Succinyl-CoA → S-Succinyldihydrolipoamide + Coenzyme A in the cytosol. succinyl-CoA:enzyme N6-(dihydrolipoyl)lysine S-succinyltransferase, irreversible, encoded by 1294272.3.2248_12.peg or 1294272.3.2249_11.peg.

Genes: 1294272.3.2248_12.peg, 1294272.3.2249_11.peg, H701_RS10085, 1294272.3.1875_36.peg, 1294272.3.1139_7.peg, H701_RS06140, H701_RS07525, H701_RS04800, H701_RS09170, 1294272.3.1825_38.peg, 1294272.3.1006_40.peg, 1294272.3.1296_40.peg, 1294272.3.1923_40.peg, 1294272.3.1138.peg, 1294272.3.430_14.peg, 1294272.3.1380_20.peg, H701_RS00815, H701_RS00820, H701_RS00810, 1294272.3.172_32.peg, 1294272.3.173_27.peg, 1294272.3.174_28.peg, 1294272.3.255_21.peg, 1294272.3.256_20.peg